Nucleotide interconversion in Lachnospiraceae bacterium 6 1 63FAA
Subsystem of AGORA2 Lachnospiraceae bacterium 6 1 63FAA, a genome-scale metabolic model of Lachnospiraceae bacterium 6 1 63FAA, version 2.01. It holds 44 reactions and 26 genes.
Reactions are grouped by the subsystem they have in other AGORA2 strains.

reaction | equation | compartment | EC | gene rule | PMID
ADK1: Adenylate Kinase | AMP + ATP <-> 2 ADP | cytoplasm | 2.7.4.3 | HMPREF0992_RS03615 | -
ADPRDP: ADPribose Diphosphatase | ADPribose + H2O -> AMP + 2 H+ + alpha-D-Ribose 5-phosphate | cytoplasm | 3.6.1.13 | HMPREF0992_RS10935 | -
ADSS: Adenylosuccinate Synthase | L-aspartate + GTP + IMP -> N6-(1,2-Dicarboxyethyl)-AMP + GDP + 2 H+ + phosphate | cytoplasm | 6.3.4.4 | HMPREF0992_RS02930 | -
BPNT: 3, 5-Bisphosphate Nucleotidase | H2O + adenosine 3,5-bismonophosphate(4-) -> AMP + phosphate | cytoplasm | 3.1.3.7, 3.1.3.97 | - | -
CYTDK1: ATPcytidine 5-Phosphotransferase | ATP + Cytidine -> ADP + CMP + H+ | cytoplasm | 2.7.1.213, 2.7.1.48 | HMPREF0992_RS01995 or HMPREF0992_RS00590 | -
CYTDK2: cytidine kinase (GTP) | Cytidine + GTP -> CMP + GDP + H+ | cytoplasm | 2.7.1.213, 2.7.1.48 | HMPREF0992_RS01995 or HMPREF0992_RS00590 | -
CYTDK3: ITPcytidine 5-phosphotransferase | Cytidine + ITP(3-) -> CMP + H+ + IDP(3-) | cytoplasm | 2.7.4.14 | HMPREF0992_RS09475 or HMPREF0992_RS03245 or HMPREF0992_RS10330 | -
CYTK1: Cytidylate Kinase (CMP) | ATP + CMP <-> ADP + CDP | cytoplasm | 2.7.4.14, 2.7.4.25 | HMPREF0992_RS10330 or HMPREF0992_RS03245 or HMPREF0992_RS09475 | -
NDPK3: Nucleoside-Diphosphate Kinase (ATP:CDP) | ATP + CDP <-> ADP + CTP | cytoplasm | 2.7.4.6 | - | -
RNTR3: ribonucleoside-triphosphate reductase (CTP) | CTP + Reduced thioredoxin -> dCTP + H2O + Oxidized thioredoxin | cytoplasm | 1.17.4.2 | HMPREF0992_RS08905 | -
RNDR3: Ribonucleoside-Diphosphate Reductase (CDP) | CDP + Reduced thioredoxin -> dCDP + H2O + Oxidized thioredoxin | cytoplasm | 1.17.4.1 | HMPREF0992_RS06215 or HMPREF0992_RS06220 | -
CYTK2: Cytidylate Kinase (dCMP) | ATP + dCMP <-> ADP + dCDP | cytoplasm | 2.7.4.13, 2.7.4.14, 2.7.4.25 | HMPREF0992_RS09475 or HMPREF0992_RS10330 or HMPREF0992_RS03245 | -
DADA: Deoxyadenosine Deaminase | 2-deoxyadenosine + H2O + H+ -> Deoxyinosine + Ammonium | cytoplasm | 3.5.4.4 | HMPREF0992_RS04835 | -
DGK1: Deoxyguanylate Kinase (dGMP:ATP) | ATP + dGMP <-> ADP + dGDP | cytoplasm | 2.7.4.12, 2.7.4.13, 2.7.4.8 | HMPREF0992_RS09630 or HMPREF0992_RS06870 | -
DURIK1: Deoxyuridine Kinase (ATP:Deoxyuridine) | ATP + Deoxyuridine -> ADP + dUMP + H+ | cytoplasm | 2.7.1.145, 2.7.1.21 | HMPREF0992_RS04960 | -
TMDS: Thymidylate Synthase | dUMP + 5,10-Methylenetetrahydrofolate -> 7,8-Dihydrofolate + dTMP | cytoplasm | 2.1.1.45 | HMPREF0992_RS06385 | -
DTMPK: DTMP Kinase | ATP + dTMP -> ADP + dTDP | cytoplasm | 2.7.4.12, 2.7.4.13, 2.7.4.9 | - | -
NDPK4: Nucleoside-Diphosphate Kinase (ATP:dTDP) | ATP + dTDP <-> ADP + dTTP | cytoplasm | 2.7.4.6 | - | -
DURIPP: Deoxyuridine Phosphorylase | Deoxyuridine + phosphate <-> 2-Deoxy-D-ribose 1-phosphate + uracil | cytoplasm | 2.4.2.1, 2.4.2.2, 2.4.2.3, 2.4.2.4 | HMPREF0992_RS04825 or HMPREF0992_RS04850 | -
GNNUC: Guanosine ribohydrolase | Guanosine + H2O -> Guanine + D-ribose | cytoplasm | 3.2.2.1 | HMPREF0992_RS11055 | -
IMPD: IMP Dehydrogenase | H2O + IMP + NAD+ -> H+ + NADH + Xanthosine 5-phosphate | cytoplasm | 1.1.1.205 | HMPREF0992_RS02710 or HMPREF0992_RS12155 | -
GMPS2: GMP Synthase | ATP + L-glutamine + H2O + Xanthosine 5-phosphate -> AMP + L-glutamate + GMP + 2 H+ + Diphosphate | cytoplasm | 6.3.5.2 | HMPREF0992_RS11620 or HMPREF0992_RS04305 | -
GK1: Guanylate Kinase (GMP:ATP) | ATP + GMP <-> ADP + GDP | cytoplasm | 2.7.4.8 | HMPREF0992_RS06870 or HMPREF0992_RS09630 | -
GK2: guanylate kinase (GMPdATP) | dATP + GMP <-> dADP + GDP | cytoplasm | 2.7.4.8 | HMPREF0992_RS09630 or HMPREF0992_RS06870 | -
r0345: ATP:AMP Phosphotransferase Ec:2.7.4.11 | ATP + dAMP(2-) <-> ADP + dADP | cytoplasm | 2.7.4.11 | HMPREF0992_RS03615 | -
INSH: Inosine hydrolase | H2O + Inosine -> Hypoxanthine + D-ribose | cytoplasm | 3.2.2.8 | HMPREF0992_RS11055 | -
HXAND: hypoxanthine dehydrogenase | H2O + Hypoxanthine + NAD+ -> H+ + NADH + Xanthine | cytoplasm | 1.17.1.4 | HMPREF0992_RS08535 | -
PUNP7: Purine-Nucleoside Phosphorylase (Xanthosine) | phosphate + xanthosine <-> alpha-D-Ribose 1-phosphate + Xanthine | cytoplasm | 2.4.2.-, 2.4.2.1 | HMPREF0992_RS04825 | -
PUNP1: Purine-Nucleoside Phosphorylase (Adenosine) | Adenosine + phosphate <-> Adenine + alpha-D-Ribose 1-phosphate | cytoplasm | 2.4.2.1 | HMPREF0992_RS04825 | -
NDPK1: Nucleoside-Diphosphate Kinase (ATP:GDP) | ATP + GDP <-> ADP + GTP | cytoplasm | 2.7.4.6 | - | -
NDPK2: Nucleoside-Diphosphate Kinase (ATP:UDP) | ATP + UDP <-> ADP + UTP | cytoplasm | 2.7.4.6 | - | -
CTPS1: CTP Synthase (NH3) | ATP + Ammonium + UTP -> ADP + CTP + 2 H+ + phosphate | cytoplasm | 6.3.4.2 | HMPREF0992_RS04745 | -
CYTDK4: UTPcytidine 5-phosphotransferase | Cytidine + UTP -> CMP + H+ + UDP | cytoplasm | 2.7.1.48 | HMPREF0992_RS01995 or HMPREF0992_RS00590 | -
RNTR4: ribonucleoside-triphosphate reductase (UTP) | Reduced thioredoxin + UTP -> dUTP + H2O + Oxidized thioredoxin | cytoplasm | 1.17.4.2 | HMPREF0992_RS08905 | -
RNDR1: Ribonucleoside-Diphosphate Reductase (ADP) | ADP + Reduced thioredoxin -> dADP + H2O + Oxidized thioredoxin | cytoplasm | 1.17.4.1 | HMPREF0992_RS06215 or HMPREF0992_RS06220 | -
RNDR2: Ribonucleoside-Diphosphate Reductase (GDP) | GDP + Reduced thioredoxin -> dGDP + H2O + Oxidized thioredoxin | cytoplasm | 1.17.4.1 | HMPREF0992_RS06215 or HMPREF0992_RS06220 | -
RNDR4: Ribonucleoside-Diphosphate Reductase (UDP) | Reduced thioredoxin + UDP -> dUDP + H2O + Oxidized thioredoxin | cytoplasm | 1.17.4.1 | HMPREF0992_RS06215 or HMPREF0992_RS06220 | -
RNTR1: ribonucleoside-triphosphate reductase (ATP) | ATP + Reduced thioredoxin -> dATP + H2O + Oxidized thioredoxin | cytoplasm | 1.17.4.2 | HMPREF0992_RS08905 | -
RNTR2: ribonucleoside-triphosphate reductase (GTP) | GTP + Reduced thioredoxin -> dGTP + H2O + Oxidized thioredoxin | cytoplasm | 1.17.4.2 | HMPREF0992_RS08905 | -
NTPTP1: Nucleoside triphosphate tripolyhydrolase | dGTP + H2O -> Deoxyguanosine + triphosphate(5-) | cytoplasm | 3.1.5.1 | HMPREF0992_RS00615 | -
ADK2: adenylate kinase (Inorganic triphosphate) | AMP + triphosphate(5-) <-> ADP + Diphosphate | cytoplasm | 2.7.4.3 | HMPREF0992_RS03615 | -
TMDK1: Thymidine Kinase (ATP:Thymidine) | ATP + Thymidine -> ADP + dTMP + H+ | cytoplasm | 2.7.1.145, 2.7.1.21 | HMPREF0992_RS04960 | -
UMPK: UMP Kinase | ATP + UMP <-> ADP + UDP | cytoplasm | 2.7.4.14, 2.7.4.22, 2.7.4.4 | - | -
XTSNH: Xanthosine hydrolase | H2O + xanthosine -> D-ribose + Xanthine | cytoplasm | 3.2.2.8 | HMPREF0992_RS11055 | -